One subsystem of Path2Models BMID000000141135, a genome-scale metabolic model of Sulcia muelleri (strain GWSS): 3 reactions and 3 genes.
The model assigns no subsystems; reactions are grouped by the KEGG pathway of their KEGG reaction, so a group may be only a fragment of its pathway. Arrows are two-way because the pipeline did not curate directions.

1. ATP:D-ribose-5-phosphate diphosphotransferase, EC 2.7.6.1
   H(+) + AMP + 5-phosphoribosyl diphosphate <=> ATP + D-ribose 5-phosphate  (intracellular)
   Genes: SMGWSS_028 or MetaCyc_GHLI_27_MONOMER

2. D-Fructose 6-phosphate:D-glyceraldehyde-3-phosphate glycolaldehyde transferase, EC 2.2.1.1
   D-xylulose 5-phosphate(2-) + D-erythrose 4-phosphate(2-) <=> D-glyceraldehyde 3-phosphate + beta-D-fructofuranose 6-phosphate(2-)  (intracellular)

3. D-glyceraldehyde 3-phosphate:NADP+ oxidoreductase, EC 1.2.1.9
   H2O + NADP(+) + D-glyceraldehyde 3-phosphate <=> 2 H(+) + 3-phospho-D-glycerate + NADPH  (intracellular)
   Genes: MetaCyc_GHLI_256_MONOMER

Subsystem: Pentose phosphate pathway